One subsystem of KBase model GCF_000027305.1, a genome-scale metabolic model of Haemophilus influenzae Rd KW20: 3 reactions and 5 genes.
The model file names no subsystems; reactions are grouped by the subsystem or pathway that their identifiers have in BiGG, VMH, KEGG or MetaCyc, so a group may be only a fragment of its pathway.

reaction | equation | compartment | EC | gene rule | PMID
L-cysteinylglycine dipeptidase | H2O + Cys-Gly <=> Glycine + L-Cysteine | cytosol | 3.4.11.1, 3.4.11.2, 3.4.11.23 | HI1722 or HI1705 or HI1614 or HI0675 | -
glutathione gamma-glutamylaminopeptidase | L-Glutamate + Cys-Gly => H2O + GSH | cytosol | 2.3.2.2, 3.4.19.13 | - | -
glutathione:NADP+ oxidoreductase | NADP + 2 GSH <=> NADPH + H+ + Oxidized glutathione | cytosol | 1.6.4.2, 1.8.1.7 | HI0161 | -

Genes: HI1722, HI1705, HI1614, HI0675, HI0161

Subsystem: Glutathione metabolism